One subsystem of Path2Models BMID000000140989, a genome-scale metabolic model of Salmonella bongori (strain ATCC 43975 / DSM 13772 / NCTC 12419): 30 reactions and 61 genes.
The model assigns no subsystems; reactions are grouped by the KEGG pathway of their KEGG reaction, so a group may be only a fragment of its pathway. Arrows are two-way because the pipeline did not curate directions.

reaction | equation | compartment | EC | gene rule | PMID
ATP:L-aspartate 4-phosphotransferase | ATP + L-aspartate(1-) <-> 4-phosphonato-L-aspartic acid(2-) + ADP | intracellular | 2.7.2.4 | thrA or SBG_RS18785 or lysC or MetaCyc_GJAH_3635_MONOMER or MetaCyc_GJAH_3713_MONOMER | -
L-Aspartate-4-semialdehyde:NADP+ oxidoreductase (phosphorylating) | H(+) + 4-phosphonato-L-aspartic acid(2-) + NADPH <-> L-aspartate 4-semialdehyde + NADP(+) + phosphate | intracellular | 1.2.1.11 | asd or MetaCyc_GJAH_3159_MONOMER | -
L-Homoserine:NAD+ oxidoreductase | H(+) + NADH(2-) + L-aspartate 4-semialdehyde <-> L-homoserine zwitterion + NAD(+) | intracellular | 1.1.1.3 | thrA or SBG_RS18785 | -
ATP:L-homoserine O-phosphotransferase | H(+) + O-phosphonato-L-homoserine(2-) + ADP <-> ATP + L-homoserine zwitterion | intracellular | 2.7.1.39 | thrB or MetaCyc_GJAH_3_MONOMER | -
L-homoserine:NADP+ oxidoreductase | H(+) + L-aspartate 4-semialdehyde + NADPH <-> L-homoserine zwitterion + NADP(+) | intracellular | 1.1.1.3 | thrA or SBG_RS18785 or MetaCyc_GJAH_2_MONOMER or MetaCyc_GJAH_3635_MONOMER | -
D-Glycerate:NADP+ 2-oxidoreductase | H(+) + 3-hydroxypyruvate + NADPH <-> D-glycerate + NADP(+) | intracellular | 1.1.1.79, 1.1.1.81, 1.1.1.92 | ghrA | -
ATP:(R)-glycerate 3-phosphotransferase | H(+) + 3-phospho-D-glycerate + ADP <-> D-glycerate + ATP | intracellular | 2.7.1.31 | SBG_RS11690 or SBG_RS13255 or garK | -
D-Glycerate:NAD+ 2-oxidoreductase | H(+) + NADH(2-) + 3-hydroxypyruvate <-> D-glycerate + NAD(+) | intracellular | 1.1.1.26, 1.1.1.29, 1.1.1.79, 1.1.1.81 | ghrA | -
ATP:(R)-glycerate 2-phosphotransferase | H(+) + 2-phospho-D-glycerate + ADP <-> D-glycerate + ATP | intracellular | 2.7.1.165, 2.7.1.31 | MetaCyc_GJAH_2902_MONOMER | -
3-Phospho-D-glycerate:NAD+ 2-oxidoreductase | H(+) + NADH(2-) + 3-phospho-hydroxypyruvate <-> 3-phospho-D-glycerate + NAD(+) | intracellular | 1.1.1.95 | serA or MetaCyc_GJAH_2669_MONOMER | -
2-Phospho-D-glycerate 2,3-phosphomutase | 3-phospho-D-glycerate <-> 2-phospho-D-glycerate | intracellular | 5.4.2.1, 5.4.2.4 | gpmA or gpmM or gpmB or MetaCyc_GJAH_669_MONOMER or MetaCyc_GJAH_3311_MONOMER or MetaCyc_GJAH_4043_MONOMER | -
L-threonine:NAD+ oxidoreductase | 2 H(+) + NADH(2-) + L-2-amino-3-oxobutanoate <-> L-threonine zwitterion + NAD(+) | intracellular | 1.1.1.103 | tdh or MetaCyc_GJAH_3315_MONOMER | -
dihydrolipoylprotein:NAD+ oxidoreductase | H(+) + NADH(2-) + lipoylprotein <-> dihydrolipoylprotein + NAD(+) | intracellular | 1.8.1.4 | lpdA | -
S-aminomethyldihydrolipoylprotein:(6S)-tetrahydrofolate aminomethyltransferase (ammonia-forming) | NH4(+) + dihydrolipoylprotein + (6R)-5,10-methylenetetrahydrofolate <-> (6S)-5,6,7,8-tetrahydrofolate + S(8)-aminomethyldihydrolipoylprotein | intracellular | 2.1.2.10 | gcvT or glyA | -
glycine:lipoylprotein oxidoreductase (decarboxylating and acceptor-aminomethylating) | CO(2) + S(8)-aminomethyldihydrolipoylprotein <-> glycine + lipoylprotein | intracellular | 1.4.4.2 | gcvP | -
L-Allothreonine acetaldehyde-lyase | glycine + acetaldehyde <-> L-allothreonine zwitterion | intracellular | 4.1.2.48, 4.1.2.49, 4.1.2.5 | ltaE or MetaCyc_GJAH_813_MONOMER | -
5,10-Methylenetetrahydrofolate:glycine hydroxymethyltransferase | (6R)-5,10-methylenetetrahydrofolate + H2O + glycine <-> L-serine + (6S)-5,6,7,8-tetrahydrofolate | intracellular | 2.1.2.1 | glyA or gcvT or MetaCyc_GJAH_2340_MONOMER | -
O-phospho-L-serine phosphohydrolase | H2O + O-phospho-L-serine <-> L-serine + phosphate | intracellular | 3.1.3.2, 3.1.3.26, 3.1.3.3, 3.1.3.8 | serB or MetaCyc_GJAH_4036_MONOMER | -
L-serine ammonia-lyase | NH4(+) + pyruvate <-> L-serine | intracellular | 4.2.1.13, 4.3.1.15, 4.3.1.17, 4.3.1.19 | sdaA or SBG_RS10315 or sdaB or tdcG or tdcB or ilvA or MetaCyc_GJAH_1693_MONOMER or MetaCyc_GJAH_2597_MONOMER or MetaCyc_GJAH_2013_MONOMER or MetaCyc_GJAH_2896_MONOMER | -
CDP-diacylglycerol:L-serine 3-phosphatidyltransferase | H(+) + CMP + 3-sn-phosphatidyl-L-serine <-> a CDP-diacylglycerol + L-serine | intracellular | 2.7.8.8 | pssA or MetaCyc_GJAH_2380_MONOMER | -
L-serine hydro-lyase [adding 1-C-(indol-3-yl)glycerol 3-phosphate; L-tryptophan and glyceraldehyde-3-phosphate-forming] | H2O + D-glyceraldehyde 3-phosphate + L-tryptophan zwitterion <-> L-serine + (1S,2R)-1-C-(indol-3-yl)glycerol 3-phosphate(2-) | intracellular | 4.2.1.20 | trpB or trpA or MetaCyc_GJAH_1598_MONOMER or MetaCyc_GJAH_1599_MONOMER | -
L-Serine:glyoxylate aminotransferase | L-serine + glyoxylate <-> glycine + 3-hydroxypyruvate | intracellular | 2.6.1.45 | glyA | -
L-threonine acetaldehyde-lyase (glycine-forming) | glycine + acetaldehyde <-> L-threonine zwitterion | intracellular | 4.1.2.48, 4.1.2.5 | ltaE | -
L-threonine ammonia-lyase (2-oxobutanoate-forming) | NH4(+) + 2-oxobutanoate <-> L-threonine zwitterion | intracellular | 4.3.1.19 | tdcB or ilvA or MetaCyc_GJAH_2597_MONOMER or MetaCyc_GJAH_3477_MONOMER | -
O-phospho-L-homoserine phosphate-lyase (adding water;L-threonine-forming) | O-phosphonato-L-homoserine(2-) + H2O <-> L-threonine zwitterion + phosphate | intracellular | 4.2.3.1, 4.2.99.2 | thrC or MetaCyc_GJAH_4_MONOMER | -
Acetyl-CoA:glycine C-acetyltransferase | H(+) + CoA + L-2-amino-3-oxobutanoate <-> acetyl-CoA(4-) + glycine | intracellular | 2.3.1.29, 2.3.1.37 | kbl or MetaCyc_GJAH_3316_MONOMER | -
sarcosine:oxygen oxidoreductase (demethylating) | H2O + sarcosine + dioxygen <-> hydrogen peroxide + glycine + formaldehyde | intracellular | 1.5.3.1 | MetaCyc_GJAH_1022_MONOMER | -
3-Phosphoserine:2-oxoglutarate aminotransferase | 2-oxoglutarate + O-phospho-L-serine <-> 3-phospho-hydroxypyruvate + L-glutamate | intracellular | 2.6.1.52 | serC or MetaCyc_GJAH_850_MONOMER | -
Trimethylaminoacetate:L-homosysteine S-methyltransferase | homocysteine zwitterion + betaine <-> N,N-dimethylglycine zwitterion + L-methionine zwitterion | intracellular | 2.1.1.5 | mmuM or metE or metH | -
aminoacetone:oxygen oxidoreductase(deaminating) | NH4(+) + hydrogen peroxide + methylglyoxal <-> ammonioacetone + H2O + dioxygen | intracellular | 1.4.3.21, 1.4.3.4 | - | -

Genes: gpmA, gpmM, gpmB, MetaCyc_GJAH_669_MONOMER, MetaCyc_GJAH_3311_MONOMER, MetaCyc_GJAH_4043_MONOMER, SBG_RS11690, SBG_RS13255, garK, serA, MetaCyc_GJAH_2669_MONOMER, ltaE, MetaCyc_GJAH_813_MONOMER, thrA, SBG_RS18785, lysC, MetaCyc_GJAH_3635_MONOMER, MetaCyc_GJAH_3713_MONOMER, serC, MetaCyc_GJAH_850_MONOMER, serB, MetaCyc_GJAH_4036_MONOMER, glyA, gcvT, MetaCyc_GJAH_2340_MONOMER, tdcB, ilvA, MetaCyc_GJAH_2597_MONOMER, MetaCyc_GJAH_3477_MONOMER, thrC, MetaCyc_GJAH_4_MONOMER, tdh, MetaCyc_GJAH_3315_MONOMER, kbl, MetaCyc_GJAH_3316_MONOMER, asd, MetaCyc_GJAH_3159_MONOMER, sdaA, SBG_RS10315, sdaB, tdcG, MetaCyc_GJAH_1693_MONOMER, MetaCyc_GJAH_2013_MONOMER, MetaCyc_GJAH_2896_MONOMER, thrB, MetaCyc_GJAH_3_MONOMER, gcvP, MetaCyc_GJAH_2_MONOMER, ghrA, lpdA, pssA, MetaCyc_GJAH_2380_MONOMER, trpB, trpA, MetaCyc_GJAH_1598_MONOMER, MetaCyc_GJAH_1599_MONOMER, mmuM, metE, metH, MetaCyc_GJAH_2902_MONOMER, MetaCyc_GJAH_1022_MONOMER

Subsystem: Glycine, serine and threonine metabolism